TanH1_transposed_filled_constrained (YahyaFarooqi/AntiGEM), a genome-scale metabolic model of Bacillus subtilis subsp. subtilis str. 168: subsystems with one or two reactions
The model file names no subsystems; reactions are grouped by the subsystem or pathway that their identifiers have in BiGG, VMH, KEGG or MetaCyc, so a group may be only a fragment of its pathway.

Ubiquinone and other terpenoid-quinone biosynthesis
1. 2 succinyl 6 hydroxy 2 4 cyclohexadiene 1 carboxylate synthase (2S6HCCi), EC 4.1.1.71, 4.2.99.20, 2.5.1.64, 2.2.1.9, 4.1.3.-
   2-Oxoglutarate + H+ + Isochorismate -> 2-Succinyl-6-hydroxy-2,4-cyclohexadiene-1-carboxylate + CO2 + Pyruvate  (cytosol)
   Genes: menD

Methane metabolism
1. Formate dehydrogenase (FDH), EC 1.2.1.2
   Formate + Nicotinamide adenine dinucleotide -> CO2 + Nicotinamide adenine dinucleotide - reduced  (cytosol)
   Genes: (fdhD and yjgC) or (fdhD and yrhE) or (fdhD and yoaE)

Pyruvate metabolism
1. Acetate kinase (ACKr), EC 2.7.2.15, 2.7.2.1
   Acetate + ATP <-> Acetyl phosphate + ADP  (cytosol)
   Genes: ackA
2. Phosphotransacetylase (PTAr), EC 2.3.1.8
   Acetyl-CoA + Phosphate <-> Acetyl phosphate + Coenzyme A  (cytosol)
   Genes: pta

Carbohydrate Metabolism
1. Acetolactate decarboxylase (ACLDC), EC 4.1.1.5
   (S)-2-Acetolactate + H+ -> R Acetoin + CO2  (cytosol)
   Genes: alsD

Sulfur metabolism
1. Adenosine 5'-phosphosulfate reductase; (APSR), EC 1.8.4.10
   Adenosine 5'-phosphosulfate + Reduced thioredoxin -> AMP + 2 H+ + Sulfite + Oxidized thioredoxin  (cytosol)
   Genes: cysH

Alternate Carbon, Butanediol Metabolism
1. Acetoin dehydrogenase (ACTD2)
   R Acetoin + Coenzyme A + Nicotinamide adenine dinucleotide -> Acetaldehyde + Acetyl-CoA + H+ + Nicotinamide adenine dinucleotide - reduced  (cytosol)
   Genes: (acuA and acuB and acuC) or (acoA and acoB and acoC and acoL)

Coenzymes and prosthetic groups
1. 1 4 dihydroxy 2 naphthoate octaprenyltransferase (DHNAOT7)
   1,4-Dihydroxy-2-naphthoate + All-trans-Heptaprenyl diphosphate + Nicotinamide adenine dinucleotide -> 2 Demethylmenaquinone 7 + CO2 + Nicotinamide adenine dinucleotide - reduced + Diphosphate  (cytosol)
   Genes: menA
2. S adenosylmethione2 demthylmenaquinone methyltransferase  menaquinone 7 (AMMQT7)
   2 Demethylmenaquinone 7 + S-Adenosyl-L-methionine + Nicotinamide adenine dinucleotide phosphate - reduced -> S-Adenosyl-L-homocysteine + Menaquinol 7 + Nicotinamide adenine dinucleotide phosphate  (cytosol)
   Genes: menG

Purine metabolism (De novo)
1. Phosphoribosylaminoimidazole carboxylase  ATP dependent (AIRC1)
   5-amino-1-(5-phospho-D-ribosyl)imidazole + ATP + CO2 + H2O -> 5-amino-1-(5-phospho-D-ribosyl)imidazole-4-carboxylate + ADP + 2 H+ + Phosphate  (cytosol)
   Genes: purE and purK

Biomass and maintenance functions
1. ATP maintenance requirement (ATPM), EC 3.6.1.5, 3.6.3.34, 3.6.3.20, 3.6.3.53, 3.6.3.8, 3.6.3.32, 3.6.4.12, 3.6.3.48, 3.6.3.40, 3.6.3.9, 3.6.3.23, 3.6.3.22, 3.6.3.54, 3.6.3.1, 3.6.1.8, 3.6.3.29, 3.6.3.17, 3.6.3.50, 3.6.3.39, 3.6.3.19, 3.6.3.4, 3.6.3.35, 3.6.3.16, 3.6.4.4, 3.6.3.37, 3.6.4.8, 3.6.3.31, 3.6.3.6, 3.6.4.5, 3.6.3.52, 3.6.3.2, 3.6.3.14, 3.6.3.51, 3.6.3.25, 3.6.3.38, 3.6.3.33, 3.6.3.43, 3.6.4.10, 3.6.4.13, 3.6.3.3, 3.6.3.10, 3.6.3.24, 3.6.3.44, 3.6.3.15, 3.6.3.5, 3.6.1.3, 3.6.1.15, 3.6.4.2, 3.6.4.3, 3.6.3.42, 3.6.3.11, 3.6.3.28, 3.6.3.30, 3.6.4.1, 3.6.4.11, 3.6.3.47, 3.6.4.6, 3.6.3.36, 3.6.3.21, 3.6.3.12, 3.6.3.18, 3.6.3.26, 3.6.3.27, 3.6.3.7, 3.6.4.9, 3.6.4.7, 3.6.3.46, 3.6.3.41, 3.6.3.49
   ATP + H2O -> ADP + H+ + Phosphate  (cytosol)
2. B subtilis biomass  demand (BIOMASS_BS_10)
   0.000367 10-Formyltetrahydrofolate + 0.266902 L-Alanine + 0.00467 AMP + 0.193021 L-Arginine + 0.147987 L-Asparagine + 0.148014 L-Aspartate + 105.053 ATP + 0.003205 Calcium + 5e-06 Cardiolipin B subtilis + 0.000251 CDP + 0.001042 CMP + 0.038902 CTP + 0.05699 L-Cysteine + 0.00011 Diglucosyl 1 2 diacylglycerol + 0.022982 DATP + 0.01738 DCTP + 0.017398 DGTP + 0.022899 DTTP + 0.00345 Iron (Fe3+) + 0.00018 GDP + 0.260335 L-Glutamine + 0.260378 L-Glutamate + 0.408288 Glycine + 0.000503 GMP + 0.003624 Glycerol teichoic acid n45 unlinked unsubstituted + 0.002347 Glycerol teichoic acid n45 unlinked D ala substituted + 0.001819 Glycerol teichoic acid n45 unlinked glucose substituted + 0.062667 GTP + 105 H2O + 0.081739 L-Histidine + 0.269905 L-Isoleucine + 0.706312 Potassium + 0.346445 L-Leucine + 7e-06 Lipoteichoic acid n24 linked glucose substituted + 6e-06 Lipoteichoic acid n24 linked N acetyl D glucosamine + 1.8e-05 Lipoteichoic acid n24 linked D alanine substituted + 1.5e-05 Lipoteichoic acid n24 linked unsubstituted + 0.323093 L-Lysine + 2.2e-05 Lysylphophatidylglycerol + 8.6e-05 Monoglucosyl 1 2 diacylglycerol + 0.113326 L-Methionine + 0.101714 Magnesium + 0.000266 Menaquinol 7 + 0.016164 Nicotinamide adenine dinucleotide + 0.000934 Nicotinamide adenine dinucleotide phosphate + 0.000216 Nicotinamide adenine dinucleotide phosphate - reduced + 0.101817 Peptidoglycan subunit of Bacillus subtilis + 0.000176 Phosphatidylglycerol B subtils + 0.175939 L-Phenylalanine + 0.000918 Diphosphate + 0.160642 L-Proline + 0.00056 Phosphatidylethanolamine B subtilis + 0.216213 L-Serine + 6.6e-05 Triglucosyl 1 2 diacylglycerol + 0.003112 Minor teichoic acid acetylgalactosamine glucose phosphate n30 + 0.186317 L-Threonine + 0.054336 L-Tryptophan + 0.110824 L-Tyrosine + 0.041501 UTP + 0.306734 L-Valine -> 104.997 ADP + 105 H+ + 104.986 Phosphate  (cytosol)

Glycerolipid metabolism
1. Alcohol dehydrogenase  glycerol  NADP (ALCD19y), EC 1.1.1.372, 1.1.1.72, 1.1.1.21, 1.1.1.2
   D-Glyceraldehyde + H+ + Nicotinamide adenine dinucleotide phosphate - reduced <-> Glycerol + Nicotinamide adenine dinucleotide phosphate  (cytosol)
   Genes: akrN or iolS

Oxidative Phosphorylation
1. ATP synthase (four protons for one ATP) (ATPS4r), EC 3.6.3.14
   ADP [cytosol] + 4 H+ [extracellular space] + Phosphate [cytosol] <-> ATP [cytosol] + H2O [cytosol] + 3 H+ [cytosol]
   Genes: atpI and atpB and atpE and atpF and atpH and atpA and atpG and atpD and atpC
2. Thioredoxin reductase (NADPH) (TRDR), EC 1.8.1.9, 1.6.4.5
   H+ + Nicotinamide adenine dinucleotide phosphate - reduced + Oxidized thioredoxin -> Nicotinamide adenine dinucleotide phosphate + Reduced thioredoxin  (cytosol)
   Genes: trxB or trxBB or ffoR

Nucleotide Metabolism
1. CTP synthase  NH3 (CTPS1), EC 6.3.4.2
   ATP + Ammonium + UTP -> ADP + CTP + 2 H+ + Phosphate  (cytosol)
   Genes: pyrG
2. 5-Methylcytosine aminohydrolase (MCSNAH), EC 3.5.4.1
   5-Methylcytosine + H2O + H+ <-> Ammonium + Thymine  (cytosol)
   Genes: tadA

ROS Detoxification
1. Catalase (CAT), EC 1.11.1.21, 1.11.1.6
   2 Hydrogen peroxide -> 2 H2O + O2  (cytosol)
   Genes: katA or katE or katX

Cholesterol metabolism
1. Farnesyltranstransferase (FRTT), EC 2.5.1.29
   Farnesyl diphosphate + Isopentenyl diphosphate -> Geranylgeranyl diphosphate + Diphosphate  (cytosol)

Purine metabolism
1. Deoxyguanosine kinase (DGNSK), EC 2.7.1.74, 2.7.1.145, 2.7.1.113
   ATP + Deoxyguanosine -> ADP + DGMP + H+  (cytosol)
   Genes: dgk

Terpenoid backbone biosynthesis
1. Geranylgeranyltranstransferase (GGTT), EC 2.5.1.81
   Geranylgeranyl diphosphate + Isopentenyl diphosphate -> All trans Pentaprenyl diphosphate + Diphosphate  (cytosol)
2. Trans pentaprenyltranstransferase (PPTT), EC 2.5.1.-
   Isopentenyl diphosphate + All trans Pentaprenyl diphosphate -> All trans Hexaprenyl diphosphate + Diphosphate  (cytosol)

Folate biosynthesis
1. Dihydroneopterin aldolase (DHNPA_1)
   Dihydroneopterin -> 2 Amino 4 hydroxy 6 hydroxymethyl 7 8 dihydropteridine + Glycolaldehyde  (cytosol)
   Genes: folB

Butanoate metabolism
1. HCO3 equilibration reaction (HCO3E), EC 4.2.1.1
   CO2 + H2O <-> H+ + Bicarbonate  (cytosol)

Teichoic acid biosynthesis
1. Glycerol-3-phosphate cytidylyltransferase (G3PCT), EC 2.7.7.39
   CTP + Glycerol 3-phosphate + H+ -> CDPglycerol + Diphosphate  (cytosol)
   Genes: tagD
2. Trans-hexaprenyltranstransferase (HEXTT), EC 2.5.1.-
   All trans Hexaprenyl diphosphate + Isopentenyl diphosphate -> All-trans-Heptaprenyl diphosphate + Diphosphate  (cytosol)
   Genes: hepS and hepT

Glycerophospholipid metabolism
1. Glycerol 3 phosphate dehydrogenase  NAD (G3PD1ir), EC 1.1.1.8, 1.1.1.94
   Dihydroxyacetone phosphate + H+ + Nicotinamide adenine dinucleotide - reduced <-> Glycerol 3-phosphate + Nicotinamide adenine dinucleotide  (cytosol)
   Genes: gpsA

Glutamate metabolism
1. Glutamine synthetase (GLNS), EC 6.3.1.2
   ATP + L-Glutamate + Ammonium -> ADP + L-Glutamine + H+ + Phosphate  (cytosol)
   Genes: glnA
2. Glutamate dehydrogenase  NAD (GLUDxi), EC 1.4.1.3, 1.4.1.2, 1.4.1.4
   L-Glutamate + H2O + Nicotinamide adenine dinucleotide -> 2-Oxoglutarate + H+ + Nicotinamide adenine dinucleotide - reduced + Ammonium  (cytosol)
   Genes: gudB or rocG

Membrane bioenergetics
1. NADH dehydrogenase  Menaquinone 7  no proton (NADH4)
   H+ + Menaquinone 7 + Nicotinamide adenine dinucleotide - reduced -> Menaquinol 7 + Nicotinamide adenine dinucleotide  (cytosol)
   Genes: yutJ or ndh or yumB

Anaplerotic Reactions
1. Malic enzyme (NADP) (ME2), EC 1.1.1.40
   L-Malate + Nicotinamide adenine dinucleotide phosphate -> CO2 + Nicotinamide adenine dinucleotide phosphate - reduced + Pyruvate  (cytosol)
   Genes: maeB
2. Inorganic diphosphatase (PPA), EC 3.6.1.1
   H2O + Diphosphate -> H+ + 2 Phosphate  (cytosol)
   Genes: ppaC

Pyrimidine metabolism
1. Pyrimidine-nucleoside phosphorylase (cytosine) (PYNP1), EC 2.4.2.2
   Cytosine + Alpha-D-Ribose 1-phosphate <-> Cytidine + Phosphate  (cytosol)
   Genes: pdp

Nucleotides
1. Sulfate adenylyltransferase (SADT), EC 2.7.7.4
   ATP + H+ + Sulfate <-> Adenosine 5'-phosphosulfate + Diphosphate  (cytosol)
   Genes: sat

Carbohydrates and related molecules
1. Succinate dehydrogenase (SUCD5_BS)
   Flavin adenine dinucleotide reduced [cytosol] + 2 H+ [extracellular space] + Menaquinone 7 [cytosol] -> Flavin adenine dinucleotide oxidized [cytosol] + 2 H+ [cytosol] + Menaquinol 7 [cytosol]
   Genes: sdhC and sdhA and sdhB

Photorespiration/Glyoxylate Degredation
1. Oxalate decarboxylase (OXADC), EC 4.1.1.2
   H+ + Oxalate -> CO2 + Formate  (cytosol)
   Genes: oxdC or oxdD

Phosphate and sulfur
1. Sulfite reductase  NADPH2 (SULR_1), EC 1.8.1.2
   3 H2O + Hydrogen sulfide + 3 Nicotinamide adenine dinucleotide phosphate <-> 4 H+ + 3 Nicotinamide adenine dinucleotide phosphate - reduced + Sulfite  (cytosol)
   Genes: cysI or cysJ

Aminosugars metabolism
1. UDP N acetylglucosamine 4 epimerase (UAG4E), EC 5.1.3.7, 5.1.3.2
   UDP-N-acetyl-D-glucosamine -> UDP N acetyl D galactosamine  (cytosol)
   Genes: ytcB or galE